Organism: Homo sapiens

## Associated metabolites
PC(14:0/PGE1); PC(14:0/PGE2); PC(14:0/PGF1alpha); PC(14:0/PGF2alpha); PC(14:0/PGJ2); PC(14:0/TXB2); PC(14:1(9Z)/18:1(12Z)-2OH(9,10)); PC(14:1(9Z)/18:1(12Z)-O(9S,10R)); PC(14:1(9Z)/18:1(9Z)-O(12,13)); PC(14:1(9Z)/18:2(10E,12Z)+=O(9)); PC(14:1(9Z)/18:2(9Z,11E)+=O(13)); PC(14:1(9Z)/18:3(10,12,15)-OH(9)); PC(14:1(9Z)/18:3(9,11,15)-OH(13)); PC(14:1(9Z)/20:3(5Z,11Z,14Z)-O(8,9)); PC(14:1(9Z)/20:3(5Z,8Z,11Z)-O(14R,15S)); PC(14:1(9Z)/20:3(5Z,8Z,14Z)-O(11S,12R)); PC(14:1(9Z)/20:3(6,8,11)-OH(5)); PC(14:1(9Z)/20:3(8Z,11Z,14Z)-2OH(5,6)); PC(14:1(9Z)/20:3(8Z,11Z,14Z)-O(5,6)); PC(14:1(9Z)/20:4(5E,8Z,12Z,14Z)-OH(11R)); PC(14:1(9Z)/20:4(5Z,7E,11Z,14Z)-OH(9)); PC(14:1(9Z)/20:4(5Z,8Z,10E,14Z)-OH(12S)); PC(14:1(9Z)/20:4(5Z,8Z,11Z,13E)+=O(15)); PC(14:1(9Z)/20:4(5Z,8Z,11Z,13E)-OH(15S)); PC(14:1(9Z)/20:4(5Z,8Z,11Z,14Z)-OH(16R)); PC(14:1(9Z)/20:4(5Z,8Z,11Z,14Z)-OH(17)); PC(14:1(9Z)/20:4(5Z,8Z,11Z,14Z)-OH(18R)); PC(14:1(9Z)/20:4(5Z,8Z,11Z,14Z)-OH(19S)); PC(14:1(9Z)/20:4(5Z,8Z,11Z,14Z)-OH(20)); PC(14:1(9Z)/20:4(6E,8Z,11Z,13E)-2OH(5S,15S)); PC(14:1(9Z)/20:4(6E,8Z,11Z,14Z)+=O(5)); PC(14:1(9Z)/20:4(6E,8Z,11Z,14Z)-OH(5S)); PC(14:1(9Z)/20:4(6Z,8E,10E,14Z)-2OH(5S,12R)); PC(14:1(9Z)/20:4(7E,9E,11Z,13E)-3OH(5S,6R,15S)); PC(14:1(9Z)/20:4(8Z,11Z,14Z,17Z)-2OH(5S,6R)); PC(14:1(9Z)/20:5(5Z,8Z,10E,14Z,17Z)-OH(12)); PC(14:1(9Z)/20:5(5Z,8Z,11Z,14Z,16E)-OH(18)); PC(14:1(9Z)/20:5(5Z,8Z,11Z,14Z,16E)-OH(18R)); PC(14:1(9Z)/20:5(6E,8Z,11Z,14Z,17Z)-OH(5)); PC(14:1(9Z)/20:5(7Z,9Z,11E,13E,17Z)-3OH(5,6,15)); PC(14:1(9Z)/22:5(4Z,7Z,10Z,13Z,19Z)-O(16,17)); PC(14:1(9Z)/22:6(4Z,7Z,10Z,12E,16Z,19Z)-OH(14)); PC(14:1(9Z)/22:6(4Z,7Z,10Z,13E,15E,19Z)-OH(17)); PC(14:1(9Z)/22:6(4Z,7Z,11E,13Z,15E,19Z)-2OH(10S,17)); PC(14:1(9Z)/22:6(4Z,8Z,10Z,13Z,16Z,19Z)-OH(7)); PC(14:1(9Z)/22:6(5Z,7Z,10Z,13Z,16Z,19Z)-OH(4)); PC(14:1(9Z)/22:6(5Z,8E,10Z,13Z,15E,19Z)-2OH(7S, 17S)); PC(14:1(9Z)/5-iso PGF2VI); PC(14:1(9Z)/6 keto-PGF1alpha); PC(14:1(9Z)/LTE4); PC(14:1(9Z)/PGD1); PC(14:1(9Z)/PGD2); PC(14:1(9Z)/PGE1); PC(14:1(9Z)/PGE2); PC(14:1(9Z)/PGF1alpha); PC(14:1(9Z)/PGF2alpha); PC(14:1(9Z)/PGJ2); PC(14:1(9Z)/TXB2); PC(15:0/18:1(12Z)-2OH(9,10)); PC(15:0/18:1(12Z)-O(9S,10R)); PC(15:0/18:1(9Z)-O(12,13)); PC(15:0/18:2(10E,12Z)+=O(9)); PC(15:0/18:2(9Z,11E)+=O(13)); PC(15:0/18:3(10,12,15)-OH(9)); PC(15:0/18:3(9,11,15)-OH(13)); PC(15:0/20:3(5Z,11Z,14Z)-O(8,9)); PC(15:0/20:3(5Z,8Z,11Z)-O(14R,15S)); PC(15:0/20:3(5Z,8Z,14Z)-O(11S,12R)); PC(15:0/20:3(6,8,11)-OH(5)); PC(15:0/20:3(8Z,11Z,14Z)-2OH(5,6)); PC(15:0/20:3(8Z,11Z,14Z)-O(5,6)); PC(15:0/20:4(5E,8Z,12Z,14Z)-OH(11R)); PC(15:0/20:4(5Z,7E,11Z,14Z)-OH(9)); PC(15:0/20:4(5Z,8Z,10E,14Z)-OH(12S)); PC(15:0/20:4(5Z,8Z,11Z,13E)+=O(15)); PC(15:0/20:4(5Z,8Z,11Z,13E)-OH(15S)); PC(15:0/20:4(5Z,8Z,11Z,14Z)-OH(16R)); PC(15:0/20:4(5Z,8Z,11Z,14Z)-OH(17)); PC(15:0/20:4(5Z,8Z,11Z,14Z)-OH(18R)); PC(15:0/20:4(5Z,8Z,11Z,14Z)-OH(19S)); PC(15:0/20:4(5Z,8Z,11Z,14Z)-OH(20)); PC(15:0/20:4(6E,8Z,11Z,13E)-2OH(5S,15S)); PC(15:0/20:4(6E,8Z,11Z,14Z)+=O(5)); PC(15:0/20:4(6E,8Z,11Z,14Z)-OH(5S)); PC(15:0/20:4(6Z,8E,10E,14Z)-2OH(5S,12R)); PC(15:0/20:4(7E,9E,11Z,13E)-3OH(5S,6R,15S)); PC(15:0/20:4(8Z,11Z,14Z,17Z)-2OH(5S,6R)); PC(15:0/20:5(5Z,8Z,10E,14Z,17Z)-OH(12)); PC(15:0/20:5(5Z,8Z,11Z,14Z,16E)-OH(18)); PC(15:0/20:5(5Z,8Z,11Z,14Z,16E)-OH(18R)); PC(15:0/20:5(6E,8Z,11Z,14Z,17Z)-OH(5)); PC(15:0/20:5(7Z,9Z,11E,13E,17Z)-3OH(5,6,15)); PC(15:0/22:5(4Z,7Z,10Z,13Z,19Z)-O(16,17)); PC(15:0/22:6(4Z,7Z,10Z,12E,16Z,19Z)-OH(14)); PC(15:0/22:6(4Z,7Z,10Z,13E,15E,19Z)-OH(17)); PC(15:0/22:6(4Z,7Z,11E,13Z,15E,19Z)-2OH(10S,17)); PC(15:0/22:6(4Z,8Z,10Z,13Z,16Z,19Z)-OH(7)); PC(15:0/22:6(5Z,7Z,10Z,13Z,16Z,19Z)-OH(4)); PC(15:0/22:6(5Z,8E,10Z,13Z,15E,19Z)-2OH(7S, 17S)); PC(15:0/5-iso PGF2VI); PC(15:0/6 keto-PGF1alpha); PC(15:0/LTE4); PC(15:0/PGD1); PC(15:0/PGD2); PC(15:0/PGE1); PC(15:0/PGE2); PC(15:0/PGF1alpha); PC(15:0/PGF2alpha); PC(15:0/PGJ2); PC(15:0/TXB2); PC(16:0/18:1(12Z)-2OH(9,10)); PC(16:0/18:1(12Z)-O(9S,10R)); PC(16:0/18:1(9Z)-O(12,13)); PC(16:0/18:2(10E,12Z)+=O(9)); PC(16:0/18:2(9Z,11E)+=O(13)); PC(16:0/18:3(10,12,15)-OH(9)); PC(16:0/18:3(9,11,15)-OH(13)); PC(16:0/19:0); PC(16:0/20:3(5Z,11Z,14Z)-O(8,9)); PC(16:0/20:3(5Z,8Z,11Z)-O(14R,15S)); PC(16:0/20:3(5Z,8Z,14Z)-O(11S,12R)); PC(16:0/20:3(6,8,11)-OH(5)); PC(16:0/20:3(8Z,11Z,14Z)-2OH(5,6)); PC(16:0/20:3(8Z,11Z,14Z)-O(5,6)); PC(16:0/20:4(5E,8Z,12Z,14Z)-OH(11R)); PC(16:0/20:4(5Z,7E,11Z,14Z)-OH(9)); PC(16:0/20:4(5Z,8Z,10E,14Z)-OH(12S)); PC(16:0/20:4(5Z,8Z,11Z,13E)+=O(15)); PC(16:0/20:4(5Z,8Z,11Z,13E)-OH(15S)); PC(16:0/20:4(5Z,8Z,11Z,14Z)-OH(16R)); PC(16:0/20:4(5Z,8Z,11Z,14Z)-OH(17)); PC(16:0/20:4(5Z,8Z,11Z,14Z)-OH(18R)); PC(16:0/20:4(5Z,8Z,11Z,14Z)-OH(19S)); PC(16:0/20:4(5Z,8Z,11Z,14Z)-OH(20)); PC(16:0/20:4(6E,8Z,11Z,13E)-2OH(5S,15S)); PC(16:0/20:4(6E,8Z,11Z,14Z)+=O(5)); PC(16:0/20:4(6E,8Z,11Z,14Z)-OH(5S)); PC(16:0/20:4(6Z,8E,10E,14Z)-2OH(5S,12R)); PC(16:0/20:4(7E,9E,11Z,13E)-3OH(5S,6R,15S)); PC(16:0/20:4(8Z,11Z,14Z,17Z)-2OH(5S,6R)); PC(16:0/20:5(5Z,8Z,10E,14Z,17Z)-OH(12)); PC(16:0/20:5(5Z,8Z,11Z,14Z,16E)-OH(18)); PC(16:0/20:5(5Z,8Z,11Z,14Z,16E)-OH(18R)); PC(16:0/20:5(6E,8Z,11Z,14Z,17Z)-OH(5)); PC(16:0/20:5(7Z,9Z,11E,13E,17Z)-3OH(5,6,15)); PC(16:0/22:5(4Z,7Z,10Z,13Z,19Z)-O(16,17)); PC(16:0/22:6(4Z,7Z,10Z,12E,16Z,19Z)-OH(14)); PC(16:0/22:6(4Z,7Z,10Z,13E,15E,19Z)-OH(17)); PC(16:0/22:6(4Z,7Z,11E,13Z,15E,19Z)-2OH(10S,17)); PC(16:0/22:6(4Z,8Z,10Z,13Z,16Z,19Z)-OH(7)); PC(16:0/22:6(5Z,7Z,10Z,13Z,16Z,19Z)-OH(4)); PC(16:0/22:6(5Z,8E,10Z,13Z,15E,19Z)-2OH(7S, 17S)); PC(16:0/5-iso PGF2VI); PC(16:0/6 keto-PGF1alpha); PC(16:0/LTE4); PC(16:0/PGD1); PC(16:0/PGD2); PC(16:0/PGE1); PC(16:0/PGE2); PC(16:0/PGF1alpha); PC(16:0/PGF2alpha); PC(16:0/PGJ2); PC(16:0/TXB2); PC(16:0p/22:6); PC(16:1(9E)/0:0); PC(16:1(9Z)/17:0); PC(16:1(9Z)/18:1(12Z)-2OH(9,10)); PC(16:1(9Z)/18:1(12Z)-O(9S,10R)); PC(16:1(9Z)/18:1(9Z)-O(12,13)); PC(16:1(9Z)/18:2(10E,12Z)+=O(9)); PC(16:1(9Z)/18:2(9Z,11E)+=O(13)); PC(16:1(9Z)/18:3(10,12,15)-OH(9)); PC(16:1(9Z)/18:3(9,11,15)-OH(13)); PC(16:1(9Z)/20:3(5Z,11Z,14Z)-O(8,9)); PC(16:1(9Z)/20:3(5Z,8Z,11Z)-O(14R,15S)); PC(16:1(9Z)/20:3(5Z,8Z,14Z)-O(11S,12R)); PC(16:1(9Z)/20:3(6,8,11)-OH(5)); PC(16:1(9Z)/20:3(8Z,11Z,14Z)-2OH(5,6)); PC(16:1(9Z)/20:3(8Z,11Z,14Z)-O(5,6)); PC(16:1(9Z)/20:4(5E,8Z,12Z,14Z)-OH(11R)); PC(16:1(9Z)/20:4(5Z,7E,11Z,14Z)-OH(9)); PC(16:1(9Z)/20:4(5Z,8Z,10E,14Z)-OH(12S)); PC(16:1(9Z)/20:4(5Z,8Z,11Z,13E)+=O(15)); PC(16:1(9Z)/20:4(5Z,8Z,11Z,13E)-OH(15S)); PC(16:1(9Z)/20:4(5Z,8Z,11Z,14Z)-OH(16R)); PC(16:1(9Z)/20:4(5Z,8Z,11Z,14Z)-OH(17)); PC(16:1(9Z)/20:4(5Z,8Z,11Z,14Z)-OH(18R)); PC(16:1(9Z)/20:4(5Z,8Z,11Z,14Z)-OH(19S)); PC(16:1(9Z)/20:4(5Z,8Z,11Z,14Z)-OH(20)); PC(16:1(9Z)/20:4(6E,8Z,11Z,13E)-2OH(5S,15S)); PC(16:1(9Z)/20:4(6E,8Z,11Z,14Z)+=O(5)); PC(16:1(9Z)/20:4(6E,8Z,11Z,14Z)-OH(5S)); PC(16:1(9Z)/20:4(6Z,8E,10E,14Z)-2OH(5S,12R)); PC(16:1(9Z)/20:4(7E,9E,11Z,13E)-3OH(5S,6R,15S)); PC(16:1(9Z)/20:4(8Z,11Z,14Z,17Z)-2OH(5S,6R)); PC(16:1(9Z)/20:5(5Z,8Z,10E,14Z,17Z)-OH(12)); PC(16:1(9Z)/20:5(5Z,8Z,11Z,14Z,16E)-OH(18)); PC(16:1(9Z)/20:5(5Z,8Z,11Z,14Z,16E)-OH(18R)); PC(16:1(9Z)/20:5(6E,8Z,11Z,14Z,17Z)-OH(5)); PC(16:1(9Z)/20:5(7Z,9Z,11E,13E,17Z)-3OH(5,6,15)); PC(16:1(9Z)/22:5(4Z,7Z,10Z,13Z,19Z)-O(16,17)); PC(16:1(9Z)/22:6(4Z,7Z,10Z,12E,16Z,19Z)-OH(14)); PC(16:1(9Z)/22:6(4Z,7Z,10Z,13E,15E,19Z)-OH(17)); PC(16:1(9Z)/22:6(4Z,7Z,11E,13Z,15E,19Z)-2OH(10S,17)); PC(16:1(9Z)/22:6(4Z,8Z,10Z,13Z,16Z,19Z)-OH(7)); PC(16:1(9Z)/22:6(5Z,7Z,10Z,13Z,16Z,19Z)-OH(4)); PC(16:1(9Z)/22:6(5Z,8E,10Z,13Z,15E,19Z)-2OH(7S, 17S)); PC(16:1(9Z)/5-iso PGF2VI); PC(16:1(9Z)/6 keto-PGF1alpha); PC(16:1(9Z)/LTE4); PC(16:1(9Z)/PGD1); PC(16:1(9Z)/PGD2); PC(16:1(9Z)/PGE1); PC(16:1(9Z)/PGE2); PC(16:1(9Z)/PGF1alpha); PC(16:1(9Z)/PGF2alpha); PC(16:1(9Z)/PGJ2); PC(16:1(9Z)/TXB2); PC(17:0/18:1(12Z)-2OH(9,10)); PC(17:0/18:1(12Z)-O(9S,10R)); PC(17:0/18:1(9Z)-O(12,13)); PC(17:0/18:2(10E,12Z)+=O(9)); PC(17:0/18:2(9Z,11E)+=O(13)); PC(17:0/18:3(10,12,15)-OH(9)); PC(17:0/18:3(9,11,15)-OH(13)); PC(17:0/20:3(5Z,11Z,14Z)-O(8,9)); PC(17:0/20:3(5Z,8Z,11Z)-O(14R,15S)); PC(17:0/20:3(5Z,8Z,14Z)-O(11S,12R)); PC(17:0/20:3(6,8,11)-OH(5)); PC(17:0/20:3(8Z,11Z,14Z)-2OH(5,6)); PC(17:0/20:3(8Z,11Z,14Z)-O(5,6)); PC(17:0/20:4(5E,8Z,12Z,14Z)-OH(11R)); PC(17:0/20:4(5Z,7E,11Z,14Z)-OH(9)); PC(17:0/20:4(5Z,8Z,10E,14Z)-OH(12S)); PC(17:0/20:4(5Z,8Z,11Z,13E)+=O(15)); PC(17:0/20:4(5Z,8Z,11Z,13E)-OH(15S)); PC(17:0/20:4(5Z,8Z,11Z,14Z)-OH(16R)); PC(17:0/20:4(5Z,8Z,11Z,14Z)-OH(17)); PC(17:0/20:4(5Z,8Z,11Z,14Z)-OH(18R)); PC(17:0/20:4(5Z,8Z,11Z,14Z)-OH(19S)); PC(17:0/20:4(5Z,8Z,11Z,14Z)-OH(20)); PC(17:0/20:4(6E,8Z,11Z,13E)-2OH(5S,15S)); PC(17:0/20:4(6E,8Z,11Z,14Z)+=O(5)); PC(17:0/20:4(6E,8Z,11Z,14Z)-OH(5S)); PC(17:0/20:4(6Z,8E,10E,14Z)-2OH(5S,12R)); PC(17:0/20:4(7E,9E,11Z,13E)-3OH(5S,6R,15S)); PC(17:0/20:4(8Z,11Z,14Z,17Z)-2OH(5S,6R)); PC(17:0/20:5(5Z,8Z,10E,14Z,17Z)-OH(12)); PC(17:0/20:5(5Z,8Z,11Z,14Z,16E)-OH(18)); PC(17:0/20:5(5Z,8Z,11Z,14Z,16E)-OH(18R)); PC(17:0/20:5(6E,8Z,11Z,14Z,17Z)-OH(5)); PC(17:0/20:5(7Z,9Z,11E,13E,17Z)-3OH(5,6,15)); PC(17:0/22:5(4Z,7Z,10Z,13Z,19Z)-O(16,17)); PC(17:0/22:6(4Z,7Z,10Z,12E,16Z,19Z)-OH(14)); PC(17:0/22:6(4Z,7Z,10Z,13E,15E,19Z)-OH(17)); PC(17:0/22:6(4Z,7Z,10Z,13Z,16Z,19Z)); PC(17:0/22:6(4Z,7Z,11E,13Z,15E,19Z)-2OH(10S,17)); PC(17:0/22:6(4Z,8Z,10Z,13Z,16Z,19Z)-OH(7)); PC(17:0/22:6(5Z,7Z,10Z,13Z,16Z,19Z)-OH(4)); PC(17:0/22:6(5Z,8E,10Z,13Z,15E,19Z)-2OH(7S, 17S)); PC(17:0/5-iso PGF2VI); PC(17:0/6 keto-PGF1alpha); PC(17:0/LTE4); PC(17:0/PGD1); PC(17:0/PGD2); PC(17:0/PGE1); PC(17:0/PGE2); PC(17:0/PGF1alpha); PC(17:0/PGF2alpha); PC(17:0/PGJ2); PC(17:0/TXB2); PC(17:2(9Z,12Z)/0:0); PC(17:2(9Z,12Z)/22:4(7Z,10Z,13Z,16Z)); PC(18:0/18:1(12Z)-2OH(9,10)); PC(18:0/18:1(12Z)-O(9S,10R)); PC(18:0/18:1(9Z)-O(12,13)); PC(18:0/18:2(10E,12Z)+=O(9)); PC(18:0/18:2(9Z,11E)+=O(13)); PC(18:0/18:3(10,12,15)-OH(9)); PC(18:0/18:3(9,11,15)-OH(13)); PC(18:0/20:3(5Z,11Z,14Z)-O(8,9)); PC(18:0/20:3(5Z,8Z,11Z)-O(14R,15S)); PC(18:0/20:3(5Z,8Z,14Z)-O(11S,12R)); PC(18:0/20:3(6,8,11)-OH(5)); PC(18:0/20:3(8Z,11Z,14Z)-2OH(5,6)); PC(18:0/20:3(8Z,11Z,14Z)-O(5,6)); PC(18:0/20:4(5E,8Z,12Z,14Z)-OH(11R)); PC(18:0/20:4(5Z,7E,11Z,14Z)-OH(9)); PC(18:0/20:4(5Z,8Z,10E,14Z)-OH(12S)); PC(18:0/20:4(5Z,8Z,11Z,13E)+=O(15)); PC(18:0/20:4(5Z,8Z,11Z,13E)-OH(15S)); PC(18:0/20:4(5Z,8Z,11Z,14Z)-OH(16R)); PC(18:0/20:4(5Z,8Z,11Z,14Z)-OH(17)); PC(18:0/20:4(5Z,8Z,11Z,14Z)-OH(18R)); PC(18:0/20:4(5Z,8Z,11Z,14Z)-OH(19S)); PC(18:0/20:4(5Z,8Z,11Z,14Z)-OH(20)); PC(18:0/20:4(6E,8Z,11Z,13E)-2OH(5S,15S)); PC(18:0/20:4(6E,8Z,11Z,14Z)+=O(5)); PC(18:0/20:4(6E,8Z,11Z,14Z)-OH(5S)); PC(18:0/20:4(6Z,8E,10E,14Z)-2OH(5S,12R)); PC(18:0/20:4(7E,9E,11Z,13E)-3OH(5S,6R,15S)); PC(18:0/20:4(8Z,11Z,14Z,17Z)-2OH(5S,6R)); PC(18:0/20:5(5Z,8Z,10E,14Z,17Z)-OH(12)); PC(18:0/20:5(5Z,8Z,11Z,14Z,16E)-OH(18)); PC(18:0/20:5(5Z,8Z,11Z,14Z,16E)-OH(18R)); PC(18:0/20:5(6E,8Z,11Z,14Z,17Z)-OH(5)); PC(18:0/20:5(7Z,9Z,11E,13E,17Z)-3OH(5,6,15)); PC(18:0/22:5(4Z,7Z,10Z,13Z,19Z)-O(16,17)); PC(18:0/22:6(4Z,7Z,10Z,12E,16Z,19Z)-OH(14)); PC(18:0/22:6(4Z,7Z,10Z,13E,15E,19Z)-OH(17)); PC(18:0/22:6(4Z,7Z,11E,13Z,15E,19Z)-2OH(10S,17)); PC(18:0/22:6(4Z,8Z,10Z,13Z,16Z,19Z)-OH(7)); PC(18:0/22:6(5Z,7Z,10Z,13Z,16Z,19Z)-OH(4)); PC(18:0/22:6(5Z,8E,10Z,13Z,15E,19Z)-2OH(7S, 17S)); PC(18:0/5-iso PGF2VI); PC(18:0/6 keto-PGF1alpha); PC(18:0/LTE4); PC(18:0/PGD1); PC(18:0/PGD2); PC(18:0/PGE1); PC(18:0/PGE2); PC(18:0/PGF1alpha); PC(18:0/PGF2alpha); PC(18:0/PGJ2); PC(18:0/TXB2); PC(18:1(11Z)/18:1(12Z)-2OH(9,10)); PC(18:1(11Z)/18:1(12Z)-O(9S,10R)); PC(18:1(11Z)/18:1(9Z)-O(12,13)); PC(18:1(11Z)/18:2(10E,12Z)+=O(9)); PC(18:1(11Z)/18:2(9Z,11E)+=O(13)); PC(18:1(11Z)/18:3(10,12,15)-OH(9)); PC(18:1(11Z)/18:3(9,11,15)-OH(13)); PC(18:1(11Z)/20:3(5Z,11Z,14Z)-O(8,9)); PC(18:1(11Z)/20:3(5Z,8Z,11Z)-O(14R,15S)); PC(18:1(11Z)/20:3(5Z,8Z,14Z)-O(11S,12R)); PC(18:1(11Z)/20:3(6,8,11)-OH(5)); PC(18:1(11Z)/20:3(8Z,11Z,14Z)-2OH(5,6)); PC(18:1(11Z)/20:3(8Z,11Z,14Z)-O(5,6)); PC(18:1(11Z)/20:4(5E,8Z,12Z,14Z)-OH(11R)); PC(18:1(11Z)/20:4(5Z,7E,11Z,14Z)-OH(9)); PC(18:1(11Z)/20:4(5Z,8Z,10E,14Z)-OH(12S)); PC(18:1(11Z)/20:4(5Z,8Z,11Z,13E)+=O(15)); PC(18:1(11Z)/20:4(5Z,8Z,11Z,13E)-OH(15S)); PC(18:1(11Z)/20:4(5Z,8Z,11Z,14Z)-OH(16R)); PC(18:1(11Z)/20:4(5Z,8Z,11Z,14Z)-OH(17)); PC(18:1(11Z)/20:4(5Z,8Z,11Z,14Z)-OH(18R)); PC(18:1(11Z)/20:4(5Z,8Z,11Z,14Z)-OH(19S)); PC(18:1(11Z)/20:4(5Z,8Z,11Z,14Z)-OH(20)); PC(18:1(11Z)/20:4(6E,8Z,11Z,13E)-2OH(5S,15S)); PC(18:1(11Z)/20:4(6E,8Z,11Z,14Z)+=O(5)); PC(18:1(11Z)/20:4(6E,8Z,11Z,14Z)-OH(5S)); PC(18:1(11Z)/20:4(6Z,8E,10E,14Z)-2OH(5S,12R)); PC(18:1(11Z)/20:4(7E,9E,11Z,13E)-3OH(5S,6R,15S)); PC(18:1(11Z)/20:4(8Z,11Z,14Z,17Z)-2OH(5S,6R)); PC(18:1(11Z)/20:5(5Z,8Z,10E,14Z,17Z)-OH(12)); PC(18:1(11Z)/20:5(5Z,8Z,11Z,14Z,16E)-OH(18)); PC(18:1(11Z)/20:5(5Z,8Z,11Z,14Z,16E)-OH(18R)); PC(18:1(11Z)/20:5(6E,8Z,11Z,14Z,17Z)-OH(5)); PC(18:1(11Z)/20:5(7Z,9Z,11E,13E,17Z)-3OH(5,6,15)); PC(18:1(11Z)/22:5(4Z,7Z,10Z,13Z,19Z)-O(16,17)); PC(18:1(11Z)/22:6(4Z,7Z,10Z,12E,16Z,19Z)-OH(14)); PC(18:1(11Z)/22:6(4Z,7Z,10Z,13E,15E,19Z)-OH(17)); PC(18:1(11Z)/22:6(4Z,7Z,11E,13Z,15E,19Z)-2OH(10S,17)); PC(18:1(11Z)/22:6(4Z,8Z,10Z,13Z,16Z,19Z)-OH(7)); PC(18:1(11Z)/22:6(5Z,7Z,10Z,13Z,16Z,19Z)-OH(4)); PC(18:1(11Z)/22:6(5Z,8E,10Z,13Z,15E,19Z)-2OH(7S, 17S)); PC(18:1(11Z)/5-iso PGF2VI); PC(18:1(11Z)/6 keto-PGF1alpha); PC(18:1(11Z)/LTE4); PC(18:1(11Z)/PGD1); PC(18:1(11Z)/PGD2); PC(18:1(11Z)/PGE1); PC(18:1(11Z)/PGE2); PC(18:1(11Z)/PGF1alpha); PC(18:1(11Z)/PGF2alpha); PC(18:1(11Z)/PGJ2); PC(18:1(11Z)/TXB2); PC(18:1(12Z)-2OH(9,10)/14:0); PC(18:1(12Z)-2OH(9,10)/14:1(9Z)); PC(18:1(12Z)-2OH(9,10)/15:0); PC(18:1(12Z)-2OH(9,10)/16:0); PC(18:1(12Z)-2OH(9,10)/16:1(9Z)); PC(18:1(12Z)-2OH(9,10)/17:0); PC(18:1(12Z)-2OH(9,10)/18:0); PC(18:1(12Z)-2OH(9,10)/18:1(11Z)); PC(18:1(12Z)-2OH(9,10)/18:1(9Z)); PC(18:1(12Z)-2OH(9,10)/18:2(9Z,12Z)); PC(18:1(12Z)-2OH(9,10)/18:3(6Z,9Z,12Z)); PC(18:1(12Z)-2OH(9,10)/18:3(9Z,12Z,15Z)); PC(18:1(12Z)-2OH(9,10)/18:4(6Z,9Z,12Z,15Z)); PC(18:1(12Z)-2OH(9,10)/20:0); PC(18:1(12Z)-2OH(9,10)/20:1(11Z)); PC(18:1(12Z)-2OH(9,10)/20:2(11Z,14Z)); PC(18:1(12Z)-2OH(9,10)/20:3(5Z,8Z,11Z)); PC(18:1(12Z)-2OH(9,10)/20:3(8Z,11Z,14Z)); PC(18:1(12Z)-2OH(9,10)/20:4(5Z,8Z,11Z,14Z)); PC(18:1(12Z)-2OH(9,10)/20:4(8Z,11Z,14Z,17Z)); PC(18:1(12Z)-2OH(9,10)/20:5(5Z,8Z,11Z,14Z,17Z)); PC(18:1(12Z)-2OH(9,10)/22:0); PC(18:1(12Z)-2OH(9,10)/22:1(13Z)); PC(18:1(12Z)-2OH(9,10)/22:2(13Z,16Z)); PC(18:1(12Z)-2OH(9,10)/22:3(10Z,13Z,16Z)); PC(18:1(12Z)-2OH(9,10)/22:4(7Z,10Z,13Z,16Z)); PC(18:1(12Z)-2OH(9,10)/22:5(4Z,7Z,10Z,13Z,16Z)); PC(18:1(12Z)-2OH(9,10)/22:5(7Z,10Z,13Z,16Z,19Z)); PC(18:1(12Z)-2OH(9,10)/22:6(4Z,7Z,10Z,13Z,16Z,19Z)); PC(18:1(12Z)-2OH(9,10)/24:0); PC(18:1(12Z)-2OH(9,10)/24:1(15Z)); PC(18:1(12Z)-2OH(9,10)/2:0); PC(18:1(12Z)-2OH(9,10)/DiMe(11,3)); PC(18:1(12Z)-2OH(9,10)/DiMe(11,5)); PC(18:1(12Z)-2OH(9,10)/DiMe(13,5)); PC(18:1(12Z)-2OH(9,10)/DiMe(9,3)); PC(18:1(12Z)-2OH(9,10)/DiMe(9,5)); PC(18:1(12Z)-2OH(9,10)/P-16:0); PC(18:1(12Z)-2OH(9,10)/P-18:0); PC(18:1(12Z)-2OH(9,10)/P-18:1(11Z)); PC(18:1(12Z)-2OH(9,10)/P-18:1(9Z)); PC(18:1(12Z)-O(9S,10R)/14:0); PC(18:1(12Z)-O(9S,10R)/14:1(9Z)); PC(18:1(12Z)-O(9S,10R)/15:0); PC(18:1(12Z)-O(9S,10R)/16:0); PC(18:1(12Z)-O(9S,10R)/16:1(9Z)); PC(18:1(12Z)-O(9S,10R)/17:0); PC(18:1(12Z)-O(9S,10R)/18:0); PC(18:1(12Z)-O(9S,10R)/18:1(11Z)); PC(18:1(12Z)-O(9S,10R)/18:1(9Z)); PC(18:1(12Z)-O(9S,10R)/18:2(9Z,12Z)); PC(18:1(12Z)-O(9S,10R)/18:3(6Z,9Z,12Z)); PC(18:1(12Z)-O(9S,10R)/18:3(9Z,12Z,15Z)); PC(18:1(12Z)-O(9S,10R)/18:4(6Z,9Z,12Z,15Z)); PC(18:1(12Z)-O(9S,10R)/20:0); PC(18:1(12Z)-O(9S,10R)/20:1(11Z)); PC(18:1(12Z)-O(9S,10R)/20:2(11Z,14Z)); PC(18:1(12Z)-O(9S,10R)/20:3(5Z,8Z,11Z)); PC(18:1(12Z)-O(9S,10R)/20:3(8Z,11Z,14Z)); PC(18:1(12Z)-O(9S,10R)/20:4(5Z,8Z,11Z,14Z)); PC(18:1(12Z)-O(9S,10R)/20:4(8Z,11Z,14Z,17Z)); PC(18:1(12Z)-O(9S,10R)/20:5(5Z,8Z,11Z,14Z,17Z)); PC(18:1(12Z)-O(9S,10R)/22:0); PC(18:1(12Z)-O(9S,10R)/22:1(13Z)); PC(18:1(12Z)-O(9S,10R)/22:2(13Z,16Z)); PC(18:1(12Z)-O(9S,10R)/22:3(10Z,13Z,16Z)); PC(18:1(12Z)-O(9S,10R)/22:4(7Z,10Z,13Z,16Z)); PC(18:1(12Z)-O(9S,10R)/22:5(4Z,7Z,10Z,13Z,16Z)); PC(18:1(12Z)-O(9S,10R)/22:5(7Z,10Z,13Z,16Z,19Z)); PC(18:1(12Z)-O(9S,10R)/22:6(4Z,7Z,10Z,13Z,16Z,19Z)); PC(18:1(12Z)-O(9S,10R)/24:0); PC(18:1(12Z)-O(9S,10R)/24:1(15Z)); PC(18:1(12Z)-O(9S,10R)/2:0); PC(18:1(12Z)-O(9S,10R)/DiMe(11,3)); PC(18:1(12Z)-O(9S,10R)/DiMe(11,5)); PC(18:1(12Z)-O(9S,10R)/DiMe(13,5)); PC(18:1(12Z)-O(9S,10R)/DiMe(9,3)); PC(18:1(12Z)-O(9S,10R)/DiMe(9,5)); PC(18:1(12Z)-O(9S,10R)/P-16:0); PC(18:1(12Z)-O(9S,10R)/P-18:0); PC(18:1(12Z)-O(9S,10R)/P-18:1(11Z)); PC(18:1(12Z)-O(9S,10R)/P-18:1(9Z)); PC(18:1(6Z)/0:0); PC(18:1(9Z)-O(12,13)/14:0); PC(18:1(9Z)-O(12,13)/14:1(9Z)); PC(18:1(9Z)-O(12,13)/15:0); PC(18:1(9Z)-O(12,13)/16:0); PC(18:1(9Z)-O(12,13)/16:1(9Z)); PC(18:1(9Z)-O(12,13)/17:0); PC(18:1(9Z)-O(12,13)/18:0); PC(18:1(9Z)-O(12,13)/18:1(11Z)); PC(18:1(9Z)-O(12,13)/18:1(9Z)); PC(18:1(9Z)-O(12,13)/18:2(9Z,12Z)); PC(18:1(9Z)-O(12,13)/18:3(6Z,9Z,12Z)); PC(18:1(9Z)-O(12,13)/18:3(9Z,12Z,15Z)); PC(18:1(9Z)-O(12,13)/18:4(6Z,9Z,12Z,15Z)); PC(18:1(9Z)-O(12,13)/20:0); PC(18:1(9Z)-O(12,13)/20:1(11Z)); PC(18:1(9Z)-O(12,13)/20:2(11Z,14Z)); PC(18:1(9Z)-O(12,13)/20:3(5Z,8Z,11Z)); PC(18:1(9Z)-O(12,13)/20:3(8Z,11Z,14Z)); PC(18:1(9Z)-O(12,13)/20:4(5Z,8Z,11Z,14Z)); PC(18:1(9Z)-O(12,13)/20:4(8Z,11Z,14Z,17Z)); PC(18:1(9Z)-O(12,13)/20:5(5Z,8Z,11Z,14Z,17Z)); PC(18:1(9Z)-O(12,13)/22:0); PC(18:1(9Z)-O(12,13)/22:1(13Z)); PC(18:1(9Z)-O(12,13)/22:2(13Z,16Z)); PC(18:1(9Z)-O(12,13)/22:3(10Z,13Z,16Z)); PC(18:1(9Z)-O(12,13)/22:4(7Z,10Z,13Z,16Z)); PC(18:1(9Z)-O(12,13)/22:5(4Z,7Z,10Z,13Z,16Z)); PC(18:1(9Z)-O(12,13)/22:5(7Z,10Z,13Z,16Z,19Z)); PC(18:1(9Z)-O(12,13)/22:6(4Z,7Z,10Z,13Z,16Z,19Z)); PC(18:1(9Z)-O(12,13)/24:0); PC(18:1(9Z)-O(12,13)/24:1(15Z)); PC(18:1(9Z)-O(12,13)/2:0); PC(18:1(9Z)-O(12,13)/DiMe(11,3)); PC(18:1(9Z)-O(12,13)/DiMe(11,5)); PC(18:1(9Z)-O(12,13)/DiMe(13,5)); PC(18:1(9Z)-O(12,13)/DiMe(9,3)); PC(18:1(9Z)-O(12,13)/DiMe(9,5)); PC(18:1(9Z)-O(12,13)/P-16:0); PC(18:1(9Z)-O(12,13)/P-18:0); PC(18:1(9Z)-O(12,13)/P-18:1(11Z)); PC(18:1(9Z)-O(12,13)/P-18:1(9Z)); PC(18:1(9Z)/17:0); PC(18:1(9Z)/18:1(12Z)-2OH(9,10)); PC(18:1(9Z)/18:1(12Z)-O(9S,10R)); PC(18:1(9Z)/18:1(9Z)-O(12,13)); PC(18:1(9Z)/18:2(10E,12Z)+=O(9)); PC(18:1(9Z)/18:2(6Z,9Z)); PC(18:1(9Z)/18:2(9Z,11E)+=O(13)); PC(18:1(9Z)/18:3(10,12,15)-OH(9)); PC(18:1(9Z)/18:3(9,11,15)-OH(13)); PC(18:1(9Z)/20:3(5Z,11Z,14Z)-O(8,9)); PC(18:1(9Z)/20:3(5Z,8Z,11Z)-O(14R,15S)); PC(18:1(9Z)/20:3(5Z,8Z,14Z)-O(11S,12R)); PC(18:1(9Z)/20:3(6,8,11)-OH(5)); PC(18:1(9Z)/20:3(8Z,11Z,14Z)-2OH(5,6)); PC(18:1(9Z)/20:3(8Z,11Z,14Z)-O(5,6)); PC(18:1(9Z)/20:4(5E,8Z,12Z,14Z)-OH(11R)); PC(18:1(9Z)/20:4(5Z,7E,11Z,14Z)-OH(9)); PC(18:1(9Z)/20:4(5Z,8Z,10E,14Z)-OH(12S)); PC(18:1(9Z)/20:4(5Z,8Z,11Z,13E)+=O(15)); PC(18:1(9Z)/20:4(5Z,8Z,11Z,13E)-OH(15S)); PC(18:1(9Z)/20:4(5Z,8Z,11Z,14Z)-OH(16R)); PC(18:1(9Z)/20:4(5Z,8Z,11Z,14Z)-OH(17)); PC(18:1(9Z)/20:4(5Z,8Z,11Z,14Z)-OH(18R)); PC(18:1(9Z)/20:4(5Z,8Z,11Z,14Z)-OH(19S)); PC(18:1(9Z)/20:4(5Z,8Z,11Z,14Z)-OH(20)); PC(18:1(9Z)/20:4(6E,8Z,11Z,13E)-2OH(5S,15S)); PC(18:1(9Z)/20:4(6E,8Z,11Z,14Z)+=O(5)); PC(18:1(9Z)/20:4(6E,8Z,11Z,14Z)-OH(5S)); PC(18:1(9Z)/20:4(6Z,8E,10E,14Z)-2OH(5S,12R)); PC(18:1(9Z)/20:4(7E,9E,11Z,13E)-3OH(5S,6R,15S)); PC(18:1(9Z)/20:4(8Z,11Z,14Z,17Z)-2OH(5S,6R)); PC(18:1(9Z)/20:5(5Z,8Z,10E,14Z,17Z)-OH(12)); PC(18:1(9Z)/20:5(5Z,8Z,11Z,14Z,16E)-OH(18)); PC(18:1(9Z)/20:5(5Z,8Z,11Z,14Z,16E)-OH(18R)); PC(18:1(9Z)/20:5(6E,8Z,11Z,14Z,17Z)-OH(5)); PC(18:1(9Z)/20:5(7Z,9Z,11E,13E,17Z)-3OH(5,6,15)); PC(18:1(9Z)/22:5(4Z,7Z,10Z,13Z,19Z)-O(16,17)); PC(18:1(9Z)/22:6(4Z,7Z,10Z,12E,16Z,19Z)-OH(14)); PC(18:1(9Z)/22:6(4Z,7Z,10Z,13E,15E,19Z)-OH(17)); PC(18:1(9Z)/22:6(4Z,7Z,11E,13Z,15E,19Z)-2OH(10S,17)); PC(18:1(9Z)/22:6(4Z,8Z,10Z,13Z,16Z,19Z)-OH(7)); PC(18:1(9Z)/22:6(5Z,7Z,10Z,13Z,16Z,19Z)-OH(4)); PC(18:1(9Z)/22:6(5Z,8E,10Z,13Z,15E,19Z)-2OH(7S, 17S)); PC(18:1(9Z)/5-iso PGF2VI); PC(18:1(9Z)/6 keto-PGF1alpha); PC(18:1(9Z)/LTE4); PC(18:1(9Z)/PGD1); PC(18:1(9Z)/PGD2); PC(18:1(9Z)/PGE1); PC(18:1(9Z)/PGE2); PC(18:1(9Z)/PGF1alpha); PC(18:1(9Z)/PGF2alpha); PC(18:1(9Z)/PGJ2); PC(18:1(9Z)/TXB2); PC(18:2(10E,12Z)+=O(9)/14:0); PC(18:2(10E,12Z)+=O(9)/14:1(9Z)); PC(18:2(10E,12Z)+=O(9)/15:0); PC(18:2(10E,12Z)+=O(9)/16:0); PC(18:2(10E,12Z)+=O(9)/16:1(9Z)); PC(18:2(10E,12Z)+=O(9)/17:0); PC(18:2(10E,12Z)+=O(9)/18:0); PC(18:2(10E,12Z)+=O(9)/18:1(11Z)); PC(18:2(10E,12Z)+=O(9)/18:1(9Z)); PC(18:2(10E,12Z)+=O(9)/18:2(9Z,12Z)); PC(18:2(10E,12Z)+=O(9)/18:3(6Z,9Z,12Z)); PC(18:2(10E,12Z)+=O(9)/18:3(9Z,12Z,15Z)); PC(18:2(10E,12Z)+=O(9)/18:4(6Z,9Z,12Z,15Z)); PC(18:2(10E,12Z)+=O(9)/20:0); PC(18:2(10E,12Z)+=O(9)/20:1(11Z)); PC(18:2(10E,12Z)+=O(9)/20:2(11Z,14Z)); PC(18:2(10E,12Z)+=O(9)/20:3(5Z,8Z,11Z)); PC(18:2(10E,12Z)+=O(9)/20:3(8Z,11Z,14Z)); PC(18:2(10E,12Z)+=O(9)/20:4(5Z,8Z,11Z,14Z)); PC(18:2(10E,12Z)+=O(9)/20:4(8Z,11Z,14Z,17Z)); PC(18:2(10E,12Z)+=O(9)/20:5(5Z,8Z,11Z,14Z,17Z)); PC(18:2(10E,12Z)+=O(9)/22:0); PC(18:2(10E,12Z)+=O(9)/22:1(13Z)); PC(18:2(10E,12Z)+=O(9)/22:2(13Z,16Z)); PC(18:2(10E,12Z)+=O(9)/22:3(10Z,13Z,16Z)); PC(18:2(10E,12Z)+=O(9)/22:4(7Z,10Z,13Z,16Z)); PC(18:2(10E,12Z)+=O(9)/22:5(4Z,7Z,10Z,13Z,16Z)); PC(18:2(10E,12Z)+=O(9)/22:5(7Z,10Z,13Z,16Z,19Z)); PC(18:2(10E,12Z)+=O(9)/22:6(4Z,7Z,10Z,13Z,16Z,19Z)); PC(18:2(10E,12Z)+=O(9)/24:0); PC(18:2(10E,12Z)+=O(9)/24:1(15Z)); PC(18:2(10E,12Z)+=O(9)/2:0); PC(18:2(10E,12Z)+=O(9)/DiMe(11,3)); PC(18:2(10E,12Z)+=O(9)/DiMe(11,5)); PC(18:2(10E,12Z)+=O(9)/DiMe(13,5)); PC(18:2(10E,12Z)+=O(9)/DiMe(9,3)); PC(18:2(10E,12Z)+=O(9)/DiMe(9,5)); PC(18:2(10E,12Z)+=O(9)/P-16:0); PC(18:2(10E,12Z)+=O(9)/P-18:0); PC(18:2(10E,12Z)+=O(9)/P-18:1(11Z)); PC(18:2(10E,12Z)+=O(9)/P-18:1(9Z)); PC(18:2(9Z,11E)+=O(13)/14:0); PC(18:2(9Z,11E)+=O(13)/14:1(9Z)); PC(18:2(9Z,11E)+=O(13)/15:0); PC(18:2(9Z,11E)+=O(13)/16:0); PC(18:2(9Z,11E)+=O(13)/16:1(9Z)); PC(18:2(9Z,11E)+=O(13)/17:0); PC(18:2(9Z,11E)+=O(13)/18:0); PC(18:2(9Z,11E)+=O(13)/18:1(11Z)); PC(18:2(9Z,11E)+=O(13)/18:1(9Z)); PC(18:2(9Z,11E)+=O(13)/18:2(9Z,12Z)); PC(18:2(9Z,11E)+=O(13)/18:3(6Z,9Z,12Z)); PC(18:2(9Z,11E)+=O(13)/18:3(9Z,12Z,15Z)); PC(18:2(9Z,11E)+=O(13)/18:4(6Z,9Z,12Z,15Z)); PC(18:2(9Z,11E)+=O(13)/20:0); PC(18:2(9Z,11E)+=O(13)/20:1(11Z)); PC(18:2(9Z,11E)+=O(13)/20:2(11Z,14Z)); PC(18:2(9Z,11E)+=O(13)/20:3(5Z,8Z,11Z)); PC(18:2(9Z,11E)+=O(13)/20:3(8Z,11Z,14Z)); PC(18:2(9Z,11E)+=O(13)/20:4(5Z,8Z,11Z,14Z)); PC(18:2(9Z,11E)+=O(13)/20:4(8Z,11Z,14Z,17Z)); PC(18:2(9Z,11E)+=O(13)/20:5(5Z,8Z,11Z,14Z,17Z)); PC(18:2(9Z,11E)+=O(13)/22:0); PC(18:2(9Z,11E)+=O(13)/22:1(13Z)); PC(18:2(9Z,11E)+=O(13)/22:2(13Z,16Z)); PC(18:2(9Z,11E)+=O(13)/22:3(10Z,13Z,16Z)); PC(18:2(9Z,11E)+=O(13)/22:4(7Z,10Z,13Z,16Z)); PC(18:2(9Z,11E)+=O(13)/22:5(4Z,7Z,10Z,13Z,16Z)); PC(18:2(9Z,11E)+=O(13)/22:5(7Z,10Z,13Z,16Z,19Z)); PC(18:2(9Z,11E)+=O(13)/22:6(4Z,7Z,10Z,13Z,16Z,19Z)); PC(18:2(9Z,11E)+=O(13)/24:0); PC(18:2(9Z,11E)+=O(13)/24:1(15Z)); PC(18:2(9Z,11E)+=O(13)/2:0); PC(18:2(9Z,11E)+=O(13)/DiMe(11,3)); PC(18:2(9Z,11E)+=O(13)/DiMe(11,5)); PC(18:2(9Z,11E)+=O(13)/DiMe(13,5)); PC(18:2(9Z,11E)+=O(13)/DiMe(9,3)); PC(18:2(9Z,11E)+=O(13)/DiMe(9,5)); PC(18:2(9Z,11E)+=O(13)/P-16:0); PC(18:2(9Z,11E)+=O(13)/P-18:0); PC(18:2(9Z,11E)+=O(13)/P-18:1(11Z)); PC(18:2(9Z,11E)+=O(13)/P-18:1(9Z)); PC(18:2(9Z,12Z)/17:0); PC(18:2(9Z,12Z)/18:1(12Z)-2OH(9,10)); PC(18:2(9Z,12Z)/18:1(12Z)-O(9S,10R))

Protein: Group IID secretory phospholipase A2 (gene PLA2G2D, UniProt Q9UNK4, HMDBP00073, locus 1p36.12); also called GIID sPLA2, PLA2IID, Phosphatidylcholine 2-acylhydrolase 2D, Secretory-type PLA, stroma-associated homolog, sPLA2-IID (part 4 of 11)